PWY-8279 in an organism or community that the file does not name
Subsystem of GCA_001314995.1 (dienerlab/2026_strain_course), a genome-scale metabolic model of an organism or community that the file does not name. It holds 113 reactions and 12 genes.

1. Butanoate:CoA ligase (AMP-forming) (rxn00873_c0), EC 6.2.1.2, 6.2.1.3
   ATP + CoA + Butyrate → H+ + AMP + PPi + Butyryl-CoA  (cytosol)
   Genes: CP012938_1_2779 or CP012938_1_3602 or CP012938_1_3805

2. Palmitate:CoA ligase (AMP-forming) (rxn00947_c0), EC 6.2.1.2, 6.2.1.3
   ATP + CoA + Palmitate → H+ + AMP + PPi + Palmitoyl-CoA  (cytosol)
   Genes: CP012938_1_2779 or CP012938_1_3602 or CP012938_1_3805

3. FACOAL140(ISO) (rxn05247_c0), EC 6.2.1.2, 6.2.1.3
   ATP + CoA + fa1 → AMP + PPi + fa1coa  (cytosol)
   Genes: CP012938_1_2779 or CP012938_1_3602 or CP012938_1_3805

4. FACOAL150(anteiso) (rxn05248_c0), EC 6.2.1.2, 6.2.1.3
   ATP + CoA + fa4 → AMP + PPi + fa4coa  (cytosol)
   Genes: CP012938_1_2779 or CP012938_1_3602 or CP012938_1_3805

5. FACOAL150(ISO) (rxn05249_c0), EC 6.2.1.2, 6.2.1.3
   ATP + CoA + fa3 → AMP + PPi + fa3coa  (cytosol)
   Genes: CP012938_1_2779 or CP012938_1_3602 or CP012938_1_3805

6. FACOAL160(ISO) (rxn05250_c0), EC 6.2.1.2, 6.2.1.3
   ATP + CoA + fa6 → AMP + PPi + fa6coa  (cytosol)
   Genes: CP012938_1_2779 or CP012938_1_3602 or CP012938_1_3805

7. FACOAL170(anteiso) (rxn05251_c0), EC 6.2.1.2, 6.2.1.3
   ATP + CoA + fa12 → AMP + PPi + fa12coa  (cytosol)
   Genes: CP012938_1_2779 or CP012938_1_3602 or CP012938_1_3805

8. FACOAL170(ISO) (rxn05252_c0), EC 6.2.1.2, 6.2.1.3
   ATP + CoA + fa11 → AMP + PPi + fa11coa  (cytosol)
   Genes: CP012938_1_2779 or CP012938_1_3602 or CP012938_1_3805

9. (3R)-3-Hydroxybutanoyl-[acyl-carrier-protein] hydro-lyase (rxn05329_c0), EC 4.2.1.59
   (R)-3-Hydroxybutanoyl-[acyl-carrier protein] → H2O + But-2-enoyl-[acyl-carrier protein]  (cytosol)
   Genes: CP012938_1_4413

10. Butyryl-[acyl-carrier protein]:malonyl-CoA C-acyltransferase(decarboxylating, oxoacyl- and enoyl-reducing and thioester-hydrolysing) (rxn05353_c0), EC 1.3.1.10, 1.3.1.104, 1.3.1.39
   H+ + NADPH + But-2-enoyl-[acyl-carrier protein] → NADP + Butyryl-ACP  (cytosol)
   Genes: CP012938_1_1616

11. butyryl-[acyl-carrier protein]:malonyl-[acyl-carrier-protein] C-acyltransferase (decarboxylating) (rxn05346_c0), EC 2.3.1.85, 2.3.1.86
   H+ + Butyryl-ACP + Malonyl-acyl-carrierprotein- → CO2 + 3-Oxohexanoyl-[acp] + ACP  (cytosol)
   Genes: CP012938_1_2779 or CP012938_1_3429 or CP012938_1_3602 or CP012938_1_3805 or CP012938_1_3885 or CP012938_1_4008 or CP012938_1_536

12. (3R)-3-Hydroxyhexanoyl-[acyl-carrier-protein]:NADP+ oxidoreductase (rxn05337_c0), EC 2.3.1.85, 2.3.1.86
   NADP + D-3-Hydroxyhexanoyl-[acp] ⇌ H+ + NADPH + 3-Oxohexanoyl-[acp]  (cytosol)
   Genes: CP012938_1_2779 or CP012938_1_3602 or CP012938_1_3805 or CP012938_1_4009

13. 3-hydroxyacyl-[acyl-carrier-protein] dehydratase (n-C4:0) (rxn07981_c0), EC 4.2.1.59
   (R)-3-Hydroxyacyl-[acyl-carrier protein] ⇌ H2O + But-2-enoyl-[acyl-carrier protein]  (cytosol)
   Genes: CP012938_1_4413

14. (3R)-3-Hydroxybutanoyl-[acyl-carrier-protein] hydro-lyase (rxn05330_c0), EC 2.3.1.85, 2.3.1.86
   D-3-Hydroxyhexanoyl-[acp] ⇌ H2O + (2E)-Hexenoyl-[acp]  (cytosol)
   Genes: CP012938_1_2779 or CP012938_1_3602 or CP012938_1_3805 or CP012938_1_4413

15. Hexanoyl-[acyl-carrier protein]:oxoacyl- and enoyl-reducing and thioester-hydrolysing) (rxn05357_c0), EC 2.3.1.85, 2.3.1.86
   H+ + NADPH + (2E)-Hexenoyl-[acp] → NADP + Hexanoyl-ACP  (cytosol)
   Genes: CP012938_1_1616 or CP012938_1_2779 or CP012938_1_3602 or CP012938_1_3805

16. hexanoyl-[acyl-carrier protein]:malonyl-[acyl-carrier-protein] C-acyltransferase (decarboxylating) (rxn05350_c0), EC 2.3.1.85, 2.3.1.86
   H+ + Hexanoyl-ACP + Malonyl-acyl-carrierprotein- → CO2 + 3-oxooctanoyl-acp + ACP  (cytosol)
   Genes: CP012938_1_2779 or CP012938_1_3429 or CP012938_1_3602 or CP012938_1_3805 or CP012938_1_3885 or CP012938_1_4008 or CP012938_1_536

17. (3R)-3-Hydroxyoctanoyl-[acyl-carrier-protein]:NADP+ oxidoreductase (rxn05341_c0), EC 2.3.1.85, 2.3.1.86
   NADP + (R)-3-Hydroxyoctanoyl-[acyl-carrier protein] ⇌ H+ + NADPH + 3-oxooctanoyl-acp  (cytosol)
   Genes: CP012938_1_2779 or CP012938_1_3602 or CP012938_1_3805 or CP012938_1_4009

18. (3R)-3-Hydroxypalmitoyl-[acyl-carrier-protein] hydro-lyase (rxn05332_c0), EC 2.3.1.85, 2.3.1.86
   R-3-hydroxypalmitoyl-acyl-carrierprotein- ⇌ H2O + (2E)-Hexadecenoyl-[acp]  (cytosol)
   Genes: CP012938_1_2779 or CP012938_1_3602 or CP012938_1_3805 or CP012938_1_4413

19. Hexadecanoyl-[acyl-carrier protein:malonyl-CoA C-acyltransferase(decarboxylating, oxoacyl- and enoyl-reducing and thioester-hydrolysing) (rxn05354_c0), EC 2.3.1.85, 2.3.1.86
   H+ + NADPH + (2E)-Hexadecenoyl-[acp] → NADP + hexadecanoyl-acp  (cytosol)
   Genes: CP012938_1_1616 or CP012938_1_2779 or CP012938_1_3602 or CP012938_1_3805

20. trans hexadecenoyl-[acp] reductase (NADPH, B-specific) (rxn08393_c0), EC 1.3.1.10, 1.3.1.104, 1.3.1.39
   H+ + NADPH + (2E)-Hexadecenoyl-[acp] ⇌ NADP + Palmitoyl-ACP  (cytosol)
   Genes: CP012938_1_1616

21. 3-oxoacyl-[acyl-carrier-protein] synthase (n-C18:0) (rxn08001_c0), EC 2.3.1.179, 2.3.1.41
   H+ + Malonyl-acyl-carrierprotein- + Palmitoyl-ACP → CO2 + ACP + 3-Oxooctadecanoyl-[acyl-carrier protein]  (cytosol)
   Genes: CP012938_1_3429 or CP012938_1_4008

22. 3-oxoacyl-[acyl-carrier-protein] reductase (n-C18:0) (rxn07992_c0), EC 1.1.1.100
   H+ + NADPH + 3-Oxooctadecanoyl-[acyl-carrier protein] ⇌ NADP + R-3-Hydroxyoctadecanoyl-acyl-carrierprotein-  (cytosol)
   Genes: CP012938_1_4009

23. 3-hydroxyacyl-[acyl-carrier-protein] dehydratase (n-C18:0) (rxn07979_c0), EC 4.2.1.59
   R-3-Hydroxyoctadecanoyl-acyl-carrierprotein- → H2O + trans-octadec-2-enoyl-[acyl-carrier protein]  (cytosol)
   Genes: CP012938_1_4413

24. (3R)-3-Hydroxybutanoyl-[acyl-carrier-protein] hydro-lyase (rxn05334_c0), EC 2.3.1.85, 2.3.1.86
   (R)-3-Hydroxyoctanoyl-[acyl-carrier protein] → H2O + (2E)-Octenoyl-[acp]  (cytosol)
   Genes: CP012938_1_2779 or CP012938_1_3602 or CP012938_1_3805 or CP012938_1_4413

25. Octanoyl-[acyl-carrier protein]:malonyl-CoA C-acyltransferase(decarboxylating, oxoacyl- and enoyl-reducing and thioester-hydrolysing) (rxn05352_c0), EC 2.3.1.85, 2.3.1.86
   H+ + NADPH + (2E)-Octenoyl-[acp] → NADP + Octanoyl-ACP  (cytosol)
   Genes: CP012938_1_1616 or CP012938_1_2779 or CP012938_1_3602 or CP012938_1_3805

26. Octanoyl-[acyl-carrier protein]:malonyl-[acyl-carrier-protein] C-acyltransferase (decarboxylating) (rxn05343_c0), EC 2.3.1.85, 2.3.1.86
   H+ + Octanoyl-ACP + Malonyl-acyl-carrierprotein- → CO2 + 3-oxodecanoyl-acp + ACP  (cytosol)
   Genes: CP012938_1_2779 or CP012938_1_3429 or CP012938_1_3602 or CP012938_1_3805 or CP012938_1_3885 or CP012938_1_4008 or CP012938_1_536

27. (3R)-3-Hydroxydecanoyl-[acyl-carrier-protein]:NADP+ oxidoreductase (rxn05338_c0), EC 2.3.1.85, 2.3.1.86
   H+ + NADPH + 3-oxodecanoyl-acp → NADP + (R)-3-Hydroxydecanoyl-[acyl-carrier protein]  (cytosol)
   Genes: CP012938_1_2779 or CP012938_1_3602 or CP012938_1_3805 or CP012938_1_4009

28. (3R)-3-Hydroxybutanoyl-[acyl-carrier-protein] hydro-lyase (rxn05333_c0), EC 2.3.1.85, 2.3.1.86
   (R)-3-Hydroxydecanoyl-[acyl-carrier protein] ⇌ H2O + (2E)-Decenoyl-[acp]  (cytosol)
   Genes: CP012938_1_2779 or CP012938_1_3602 or CP012938_1_3805 or CP012938_1_4413

29. Decanoyl-[acyl-carrier protein]:malonyl-CoA C-acyltransferase(decarboxylating, oxoacyl- and enoyl-reducing and thioester-hydrolysing) (rxn05356_c0), EC 2.3.1.85, 2.3.1.86
   H+ + NADPH + (2E)-Decenoyl-[acp] → NADP + Decanoyl-ACP  (cytosol)
   Genes: CP012938_1_1616 or CP012938_1_2779 or CP012938_1_3602 or CP012938_1_3805

30. Decanoyl-[acyl-carrier protein]:malonyl-[acyl-carrier-protein] C-acyltransferase (decarboxylating) (rxn05348_c0), EC 2.3.1.85, 2.3.1.86
   H+ + Decanoyl-ACP + Malonyl-acyl-carrierprotein- → CO2 + 3-oxododecanoyl-acp + ACP  (cytosol)
   Genes: CP012938_1_2779 or CP012938_1_3429 or CP012938_1_3602 or CP012938_1_3805 or CP012938_1_3885 or CP012938_1_4008 or CP012938_1_536

31. (3R)-3-Hydroxydodecanoyl-[acyl-carrier-protein]:NADP+ oxidoreductase (rxn05340_c0), EC 2.3.1.85, 2.3.1.86
   NADP + D-3-Hydroxydodecanoyl-[acp] ⇌ H+ + NADPH + 3-oxododecanoyl-acp  (cytosol)
   Genes: CP012938_1_2779 or CP012938_1_3602 or CP012938_1_3805 or CP012938_1_4009

32. fatty-acyl-ACP hydrolase (rxn08433_c0), EC 3.1.2.14
   H2O + Decanoyl-ACP → H+ + ACP + Decanoate  (cytosol)

33. fatty-acid--CoA ligase (decanoate), peroxisomal (rxn09453_c0), EC 6.2.1.2, 6.2.1.3
   ATP + CoA + Decanoate → H+ + AMP + PPi + Decanoyl-CoA  (cytosol)
   Genes: CP012938_1_2779 or CP012938_1_3602 or CP012938_1_3805

34. fatty-acyl-ACP hydrolase (rxn08438_c0), EC 3.1.2.14
   H2O + Octanoyl-ACP → H+ + ACP + octanoate  (cytosol)

35. octanoyl-CoA ligase (rxn09444_c0), EC 6.2.1.2, 6.2.1.3
   ATP + CoA + octanoate → H+ + AMP + PPi + Octanoyl-CoA  (cytosol)
   Genes: CP012938_1_2779 or CP012938_1_3602 or CP012938_1_3805

36. (3R)-3-Hydroxypalmitoyl-[acyl-carrier-protein] hydro-lyase (rxn05335_c0), EC 2.3.1.85, 2.3.1.86
   HMA ⇌ H2O + (2E)-Tetradecenoyl-[acp]  (cytosol)
   Genes: CP012938_1_2779 or CP012938_1_3602 or CP012938_1_3805 or CP012938_1_4413

37. Tetradecanoyl-[acyl-carrier protein]:malonyl-CoA C-acyltransferase(decarboxylating, oxoacyl- and enoyl-reducing and thioester-hydrolysing) (rxn05351_c0), EC 2.3.1.85, 2.3.1.86
   H+ + NADPH + (2E)-Tetradecenoyl-[acp] → NADP + Myristoyl-ACP  (cytosol)
   Genes: CP012938_1_1616 or CP012938_1_2779 or CP012938_1_3602 or CP012938_1_3805

38. Tetradecanoyl-[acyl-carrier protein]:malonyl-[acyl-carrier-protein] C-acyltransferase (decarboxylating) (rxn05344_c0), EC 2.3.1.85, 2.3.1.86
   H+ + Myristoyl-ACP + Malonyl-acyl-carrierprotein- → CO2 + 3-oxohexadecanoyl-acp + ACP  (cytosol)
   Genes: CP012938_1_2779 or CP012938_1_3429 or CP012938_1_3602 or CP012938_1_3805 or CP012938_1_3885 or CP012938_1_4008 or CP012938_1_536

39. (3R)-3-Hydroxypalmitoyl-[acyl-carrier-protein]:NADP+ oxidoreductase (rxn05336_c0), EC 2.3.1.85, 2.3.1.86
   NADP + R-3-hydroxypalmitoyl-acyl-carrierprotein- ⇌ H+ + NADPH + 3-oxohexadecanoyl-acp  (cytosol)
   Genes: CP012938_1_2779 or CP012938_1_3602 or CP012938_1_3805 or CP012938_1_4009

40. fatty-acyl-ACP hydrolase (rxn08434_c0), EC 3.1.2.14
   H2O + Myristoyl-ACP → H+ + ACP + Myristic acid  (cytosol)

41. acyl-coenzyme A ligase (rxn05736_c0), EC 6.2.1.2, 6.2.1.3
   ATP + CoA + Myristic acid → H+ + AMP + PPi + Myristoyl-CoA  (cytosol)
   Genes: CP012938_1_2779 or CP012938_1_3602 or CP012938_1_3805

42. (3R)-3-Hydroxybutanoyl-[acyl-carrier protein]:NADP+ oxidoreductase (rxn05339_c0), EC 2.3.1.85, 2.3.1.86
   NADP + (R)-3-Hydroxybutanoyl-[acyl-carrier protein] ⇌ H+ + NADPH + Acetoacetyl-ACP  (cytosol)
   Genes: CP012938_1_2779 or CP012938_1_3602 or CP012938_1_3805 or CP012938_1_4009

43. (3R)-3-Hydroxytetradecanoyl-[acyl-carrier-protein]:NADP+ oxidoreductase (rxn05342_c0), EC 2.3.1.85, 2.3.1.86
   NADP + HMA ⇌ H+ + NADPH + 3-oxotetradecanoyl-acp  (cytosol)
   Genes: CP012938_1_2779 or CP012938_1_3602 or CP012938_1_3805 or CP012938_1_4009

44. Acyl-[acyl-carrier-protein]:malonyl-[acyl-carrier-protein] C-acyltransferase (decarboxylating) (rxn05347_c0), EC 2.3.1.85, 2.3.1.86
   H+ + Malonyl-acyl-carrierprotein- + Acetyl-ACP → CO2 + Acetoacetyl-ACP + ACP  (cytosol)
   Genes: CP012938_1_2779 or CP012938_1_3429 or CP012938_1_3602 or CP012938_1_3805 or CP012938_1_3885 or CP012938_1_4008 or CP012938_1_536

45. Dodecanoyl-[acyl-carrier protein]: malonyl-CoA C-acyltransferase(decarboxylating, oxoacyl- and enoyl-reducing and thioester-hydrolysing) (rxn05355_c0), EC 2.3.1.85, 2.3.1.86
   H+ + NADPH + (2E)-Dodecenoyl-[acp] → NADP + Dodecanoyl-ACP  (cytosol)
   Genes: CP012938_1_1616 or CP012938_1_2779 or CP012938_1_3602 or CP012938_1_3805

46. dodecanoyl-[acyl-carrier-protein]:malonyl-[acyl-carrier-protein] C-acyltransferase (decarboxylating) (rxn05345_c0), EC 2.3.1.85, 2.3.1.86
   H+ + Dodecanoyl-ACP + Malonyl-acyl-carrierprotein- → CO2 + 3-oxotetradecanoyl-acp + ACP  (cytosol)
   Genes: CP012938_1_2779 or CP012938_1_3429 or CP012938_1_3602 or CP012938_1_3805 or CP012938_1_3885 or CP012938_1_4008 or CP012938_1_536

47. Dodecanoyl-[acyl-carrier-protein] hydrolase (rxn06556_c0), EC 3.1.2.21
   H2O + Dodecanoyl-ACP → H+ + ACP + ddca  (cytosol)
   Genes: CP012938_1_2614 or CP012938_1_521

48. acyl-coenzyme A ligase (rxn09452_c0), EC 6.2.1.2, 6.2.1.3
   ATP + CoA + ddca → H+ + AMP + PPi + Lauroyl-CoA  (cytosol)
   Genes: CP012938_1_2779 or CP012938_1_3602 or CP012938_1_3805

49. 4-methyl-3-oxo-hexanoyl-ACP:NADP+ oxidoreductase (rxn05360_c0), EC 1.1.1.100
   H+ + NADPH + 4-methyl-3-oxo-hexanoyl-ACP ⇌ NADP + 4-methyl-3-hydroxy-hexanoyl-ACP  (cytosol)
   Genes: CP012938_1_4009

50. 6-methyl-3-oxo-octanoyl-ACP:NADP+ oxidoreductase (rxn05364_c0), EC 1.1.1.100
   H+ + NADPH + 6-methyl-3-oxo-octanoyl-ACP ⇌ NADP + 6-methyl-3-hydroxy-octanoyl-ACP  (cytosol)
   Genes: CP012938_1_4009

51. 8-methyl-3-oxo-decanoyl-ACP:NADP+ oxidoreductase (rxn05368_c0), EC 1.1.1.100
   H+ + NADPH + 8-methyl-3-oxo-decanoyl-ACP ⇌ NADP + 8-methyl-3-hydroxy-decanoyl-ACP  (cytosol)
   Genes: CP012938_1_4009

52. 10-methyl-3-oxo-dodecanoyl-ACP:NADP+ oxidoreductase (rxn05372_c0), EC 1.1.1.100
   H+ + NADPH + 10-methyl-3-oxo-dodecanoyl-ACP ⇌ NADP + 10-methyl-3-hydroxy-dodecanoyl-ACP  (cytosol)
   Genes: CP012938_1_4009

53. 12-methyl-3-oxo-tetra-decanoyl-ACP:NADP+ oxidoreductase (rxn05376_c0), EC 1.1.1.100
   H+ + NADPH + 12-methyl-3-oxo-tetra-decanoyl-ACP ⇌ NADP + 12-methyl-3-hydroxy-tetra-decanoyl-ACP  (cytosol)
   Genes: CP012938_1_4009

54. 14-methyl-3-oxo-hexa-decanoyl-ACP:NADP+ oxidoreductase (rxn05380_c0), EC 1.1.1.100
   H+ + NADPH + 14-methyl-3-oxo-hexa-decanoyl-ACP ⇌ NADP + 14-methyl-3-hydroxy-hexa-decanoyl-ACP  (cytosol)
   Genes: CP012938_1_4009

55. 5-methyl-3-oxo-hexanoyl-ACP:NADP+ oxidoreductase (rxn05385_c0), EC 1.1.1.100
   H+ + NADPH + 5-methyl-3-oxo-hexanoyl-ACP ⇌ NADP + 5-methyl-3-hydroxy-hexanoyl-ACP  (cytosol)
   Genes: CP012938_1_4009

56. 7-methyl-3-oxo-octanoyl-ACP:NADP+ oxidoreductase (rxn05389_c0), EC 1.1.1.100
   H+ + NADPH + 7-methyl-3-oxo-octanoyl-ACP ⇌ NADP + 7-methyl-3-hydroxy-octanoyl-ACP  (cytosol)
   Genes: CP012938_1_4009

57. 9-methyl-3-oxo-decanoyl-ACP:NADP+ oxidoreductase (rxn05393_c0), EC 1.1.1.100
   H+ + NADPH + 9-methyl-3-oxo-decanoyl-ACP ⇌ NADP + 9-methyl-3-hydroxy-decanoyl-ACP  (cytosol)
   Genes: CP012938_1_4009

58. 11-methyl-3-oxo-dodecanoyl-ACP:NADP+ oxidoreductase (rxn05397_c0), EC 1.1.1.100
   H+ + NADPH + 11-methyl-3-oxo-dodecanoyl-ACP ⇌ NADP + 11-methyl-3-hydroxy-dodecanoyl-ACP  (cytosol)
   Genes: CP012938_1_4009

59. 13-methyl-3-oxo-tetra-decanoyl-ACP:NADP+ oxidoreductase (rxn05401_c0), EC 1.1.1.100
   H+ + NADPH + 13-methyl-3-oxo-tetra-decanoyl-ACP ⇌ NADP + 13-methyl-3-hydroxy-tetra-decanoyl-ACP  (cytosol)
   Genes: CP012938_1_4009

60. 15-methyl-3-oxo-hexa-decanoyl-ACP:NADP+ oxidoreductase (rxn05405_c0), EC 1.1.1.100
   H+ + NADPH + 15-methyl-3-oxo-hexa-decanoyl-ACP ⇌ NADP + 15-methyl-3-hydroxy-hexa-decanoyl-ACP  (cytosol)
   Genes: CP012938_1_4009

61. 4-methyl-3-oxo-pentanoyl-ACP:NADP+ oxidoreductase (rxn05410_c0), EC 1.1.1.100
   H+ + NADPH + 4-methyl-3-oxo-pentanoyl-ACP ⇌ NADP + 4-methyl-3-hydroxy-pentanoyl-ACP  (cytosol)
   Genes: CP012938_1_4009

62. 6-methyl-3-oxo-heptanoyl-ACP:NADP+ oxidoreductase (rxn05414_c0), EC 1.1.1.100
   H+ + NADPH + 6-methyl-3-oxo-heptanoyl-ACP ⇌ NADP + 6-methyl-3-hydroxy-heptanoyl-ACP  (cytosol)
   Genes: CP012938_1_4009

63. 8-methyl-3-oxo-nonanoyl-ACP:NADP+ oxidoreductase (rxn05418_c0), EC 1.1.1.100
   H+ + NADPH + 8-methyl-3-oxo-nonanoyl-ACP ⇌ NADP + 8-methyl-3-hydroxy-nonanoyl-ACP  (cytosol)
   Genes: CP012938_1_4009

64. 10-methyl-3-oxo-undecanoyl-ACP:NADP+ oxidoreductase (rxn05422_c0), EC 1.1.1.100
   H+ + NADPH + 10-methyl-3-oxo-undecanoyl-ACP ⇌ NADP + 10-methyl-3-hydroxy-undecanoyl-ACP  (cytosol)
   Genes: CP012938_1_4009

65. 12-methyl-3-oxo-tridecanoyl-ACP:NADP+ oxidoreductase (rxn05426_c0), EC 1.1.1.100
   H+ + NADPH + 12-methyl-3-oxo-tridecanoyl-ACP ⇌ NADP + 12-methyl-3-hydroxy-tridecanoyl-ACP  (cytosol)
   Genes: CP012938_1_4009

66. 14-methyl-3-oxo-pentadecanoyl-ACP:NADP+ oxidoreductase (rxn05430_c0), EC 1.1.1.100
   H+ + NADPH + 14-methyl-3-oxo-pentadecanoyl-ACP ⇌ NADP + 14-methyl-3-hydroxy-pentadecanoyl-ACP  (cytosol)
   Genes: CP012938_1_4009

67. 3-Hydroxyoctodecanoyl-ACP:NADP+ oxidoreductase (rxn05461_c0), EC 1.1.1.100
   H+ + NADPH + 3-Oxooctodecanoyl-ACP ⇌ NADP + 3-Hydroxyoctodecanoyl-ACP  (cytosol)
   Genes: CP012938_1_4009

68. Acyl-[acyl-carrier protein]:NADP+ oxidoreductase (A-specific) (rxn05995_c0), EC 1.3.1.10, 1.3.1.104, 1.3.1.39
   H+ + NADPH + trans-2,3-Dehydroacyl-[acyl-carrier protein] → NADP + Acyl-[acyl-carrier protein]  (cytosol)
   Genes: CP012938_1_1616

69. (3R)-3-Hydroxypalmitoyl-[acyl-carrier protein] hydro-lyase (rxn06698_c0), EC 4.2.1.59
   R-3-hydroxypalmitoyl-acyl-carrierprotein- ⇌ H2O + 2-Hexadecenoyl-[acyl-carrier protein]  (cytosol)
   Genes: CP012938_1_4413

70. 3-oxoacyl-[acyl-carrier-protein] synthase (n-C12:1) (rxn07997_c0), EC 2.3.1.179, 2.3.1.41
   H+ + Malonyl-acyl-carrierprotein- + cis-dec-3-enoyl-[acyl-carrier protein] → CO2 + ACP + 3-oxo-cis-dodec-5-enoyl-[acyl-carrier protein]  (cytosol)
   Genes: CP012938_1_3429 or CP012938_1_4008

71. 3-oxoacyl-[acyl-carrier-protein] reductase (n-C12:1) (rxn07987_c0), EC 1.1.1.100
   H+ + NADPH + 3-oxo-cis-dodec-5-enoyl-[acyl-carrier protein] ⇌ NADP + (R)-3-hydroxy-cis-dodec-5-enoyl-[acyl-carrier protein]  (cytosol)
   Genes: CP012938_1_4009

72. 3-hydroxyacyl-[acyl-carrier-protein] dehydratase (n-C12:1) (rxn07976_c0), EC 4.2.1.59
   (R)-3-hydroxy-cis-dodec-5-enoyl-[acyl-carrier protein] → H2O + trans-3-cis-5-dodecenoyl-[acyl-carrier protein]  (cytosol)
   Genes: CP012938_1_4413

73. enoyl-[acyl-carrier-protein] reductase (NADPH) (n-C12:1) (rxn08387_c0), EC 1.3.1.10, 1.3.1.104, 1.3.1.39
   H+ + NADPH + trans-3-cis-5-dodecenoyl-[acyl-carrier protein] ⇌ NADP + cis-dodec-5-enoyl-[acyl-carrier protein]  (cytosol)
   Genes: CP012938_1_1616

74. 3-oxoacyl-[acyl-carrier-protein] synthase (n-C14:1) (rxn07998_c0), EC 2.3.1.179, 2.3.1.41
   H+ + Malonyl-acyl-carrierprotein- + cis-dodec-5-enoyl-[acyl-carrier protein] → CO2 + ACP + 3-oxo-cis-myristol-7-eoyl-[acyl-carrier protein]  (cytosol)
   Genes: CP012938_1_3429 or CP012938_1_4008

75. 3-oxoacyl-[acyl-carrier-protein] reductase (n-C14:1) (rxn07989_c0), EC 1.1.1.100
   H+ + NADPH + 3-oxo-cis-myristol-7-eoyl-[acyl-carrier protein] ⇌ NADP + (R)-3-hydroxy-cis-myristol-7-eoyl-[acyl-carrier protein]  (cytosol)
   Genes: CP012938_1_4009

76. 3-hydroxyacyl-[acyl-carrier-protein] dehydratase (n-C14:1) (rxn07977_c0), EC 4.2.1.59
   (R)-3-hydroxy-cis-myristol-7-eoyl-[acyl-carrier protein] → H2O + trans-3-cis-7-myristoleoyl-[acyl-carrier protein]  (cytosol)
   Genes: CP012938_1_4413

77. enoyl-[acyl-carrier-protein] reductase (NADPH) (n-C14:1) (rxn08391_c0), EC 1.3.1.10, 1.3.1.104, 1.3.1.39
   H+ + NADPH + trans-3-cis-7-myristoleoyl-[acyl-carrier protein] ⇌ NADP + Tetradecenoyl-ACP  (cytosol)
   Genes: CP012938_1_1616

78. 3-oxoacyl-[acyl-carrier-protein] synthase (n-C16:1) (rxn08000_c0), EC 2.3.1.179, 2.3.1.41
   H+ + Malonyl-acyl-carrierprotein- + Tetradecenoyl-ACP → CO2 + ACP + 3-oxo-cis-palm-9-eoyl-[acyl-carrier protein]  (cytosol)
   Genes: CP012938_1_3429 or CP012938_1_4008

79. 3-oxoacyl-[acyl-carrier-protein] reductase (n-C16:1) (rxn07991_c0), EC 1.1.1.100
   H+ + NADPH + 3-oxo-cis-palm-9-eoyl-[acyl-carrier protein] ⇌ NADP + (R)-3-hydroxy-cis-palm-9-eoyl-[acyl-carrier protein]  (cytosol)
   Genes: CP012938_1_4009

80. 3-hydroxyacyl-[acyl-carrier-protein] dehydratase (n-C16:1) (rxn07978_c0), EC 4.2.1.59
   (R)-3-hydroxy-cis-palm-9-eoyl-[acyl-carrier protein] → H2O + trans-3-cis-9-palmitoleoyl-[acyl-carrier protein]  (cytosol)
   Genes: CP012938_1_4413

81. enoyl-[acyl-carrier-protein] reductase (NADPH) (n-C16:1) (rxn08395_c0), EC 1.3.1.10, 1.3.1.104, 1.3.1.39
   H+ + NADPH + trans-3-cis-9-palmitoleoyl-[acyl-carrier protein] ⇌ NADP + Hexadecenoyl-ACP  (cytosol)
   Genes: CP012938_1_1616

82. 3-oxoacyl-[acyl-carrier-protein] synthase (n-C18:1) (rxn08002_c0), EC 2.3.1.179, 2.3.1.41
   H+ + Malonyl-acyl-carrierprotein- + Hexadecenoyl-ACP → CO2 + ACP + 3-oxo-cis-vacc-11-enoyl-[acyl-carrier protein]  (cytosol)
   Genes: CP012938_1_3429 or CP012938_1_4008

83. 3-oxoacyl-[acyl-carrier-protein] reductase (n-C18:1) (rxn07993_c0), EC 1.1.1.100
   H+ + NADPH + 3-oxo-cis-vacc-11-enoyl-[acyl-carrier protein] ⇌ NADP + (R)-3-hydroxy-cis-vacc-11-enoyl-[acyl-carrier protein]  (cytosol)
   Genes: CP012938_1_4009

84. 3-hydroxyacyl-[acyl-carrier-protein] dehydratase (n-C18:1) (rxn07980_c0), EC 4.2.1.59
   (R)-3-hydroxy-cis-vacc-11-enoyl-[acyl-carrier protein] → H2O + trans-3-cis-11-vacceoyl-[acyl-carrier protein]  (cytosol)
   Genes: CP012938_1_4413

85. enoyl-[acyl-carrier-protein] reductase (NADPH) (n-C18:1) (rxn08399_c0), EC 1.3.1.10, 1.3.1.104, 1.3.1.39
   H+ + NADPH + trans-3-cis-11-vacceoyl-[acyl-carrier protein] ⇌ NADP + Octadecenoyl-ACP  (cytosol)
   Genes: CP012938_1_1616

86. fatty-acid-CoA ligase (decanoate transport via vectoral Co-A coupling) (rxn08448_c0), EC 6.2.1.2, 6.2.1.3
   ATP [cytosol] + CoA [cytosol] + H+ [extracellular space] + Decanoate [extracellular space] → 2 H+ [cytosol] + AMP [cytosol] + PPi [cytosol] + Decanoyl-CoA [cytosol]
   Genes: CP012938_1_2779 or CP012938_1_3602 or CP012938_1_3805

87. fatty-acid-CoA ligase (dodecanoate transport via vectoral Co-A coupling) (rxn08449_c0), EC 6.2.1.2, 6.2.1.3
   ATP [cytosol] + CoA [cytosol] + H+ [extracellular space] + ddca [extracellular space] → 2 H+ [cytosol] + AMP [cytosol] + PPi [cytosol] + Lauroyl-CoA [cytosol]
   Genes: CP012938_1_2779 or CP012938_1_3602 or CP012938_1_3805

88. fatty-acid-CoA ligase (tetradecanoate transport via vectoral Co-A coupling) (rxn08450_c0), EC 6.2.1.2, 6.2.1.3
   ATP [cytosol] + CoA [cytosol] + H+ [extracellular space] + Myristic acid [extracellular space] → 2 H+ [cytosol] + AMP [cytosol] + PPi [cytosol] + Myristoyl-CoA [cytosol]
   Genes: CP012938_1_2779 or CP012938_1_3602 or CP012938_1_3805

89. fatty-acid-CoA ligase (tetradecenoate transport via vectoral Co-A coupling) (rxn08451_c0), EC 6.2.1.2, 6.2.1.3
   ATP [cytosol] + CoA [cytosol] + H+ [extracellular space] + tetradecenoate [extracellular space] → H+ [cytosol] + AMP [cytosol] + PPi [cytosol] + Tetradecenoyl-CoA [cytosol]
   Genes: CP012938_1_2779 or CP012938_1_3602 or CP012938_1_3805

90. fatty-acid-CoA ligase (hexadecanoate transport via vectoral Co-A coupling) (rxn08452_c0), EC 6.2.1.2, 6.2.1.3
   ATP [cytosol] + CoA [cytosol] + H+ [extracellular space] + Palmitate [extracellular space] → 2 H+ [cytosol] + AMP [cytosol] + PPi [cytosol] + Palmitoyl-CoA [cytosol]
   Genes: CP012938_1_2779 or CP012938_1_3602 or CP012938_1_3805

91. fatty-acid-CoA ligase (hexadecenoate transport via vectoral Co-A coupling) (rxn08453_c0), EC 6.2.1.2, 6.2.1.3
   ATP [cytosol] + CoA [cytosol] + H+ [extracellular space] + hexadecenoate [extracellular space] → H+ [cytosol] + AMP [cytosol] + PPi [cytosol] + Hexadecenoyl-CoA [cytosol]
   Genes: CP012938_1_2779 or CP012938_1_3602 or CP012938_1_3805

92. fatty-acid-CoA ligase (octadecanoate transport via vectoral Co-A coupling) (rxn08454_c0), EC 6.2.1.2, 6.2.1.3
   ATP [cytosol] + CoA [cytosol] + H+ [extracellular space] + ocdca [extracellular space] → 2 H+ [cytosol] + AMP [cytosol] + PPi [cytosol] + strcoa [cytosol]
   Genes: CP012938_1_2779 or CP012938_1_3602 or CP012938_1_3805

93. fatty-acid-CoA ligase (octadecenoate transport via vectoral Co-A coupling) (rxn08455_c0), EC 6.2.1.2, 6.2.1.3
   ATP [cytosol] + CoA [cytosol] + H+ [extracellular space] + octadecenoate [extracellular space] → H+ [cytosol] + AMP [cytosol] + PPi [cytosol] + Octadecenoyl-CoA [cytosol]
   Genes: CP012938_1_2779 or CP012938_1_3602 or CP012938_1_3805

94. fatty-acid-CoA ligase (hexanoate transport via vectoral Co-A coupling) (rxn08456_c0), EC 6.2.1.2, 6.2.1.3
   ATP [cytosol] + CoA [cytosol] + H+ [extracellular space] + Hexanoate [extracellular space] → 2 H+ [cytosol] + AMP [cytosol] + PPi [cytosol] + Hexanoyl-CoA [cytosol]
   Genes: CP012938_1_2779 or CP012938_1_3602 or CP012938_1_3805

95. fatty-acid-CoA ligase (octanoate transport via vectoral Co-A coupling) (rxn08457_c0), EC 6.2.1.2, 6.2.1.3
   ATP [cytosol] + CoA [cytosol] + H+ [extracellular space] + octanoate [extracellular space] → 2 H+ [cytosol] + AMP [cytosol] + PPi [cytosol] + Octanoyl-CoA [cytosol]
   Genes: CP012938_1_2779 or CP012938_1_3602 or CP012938_1_3805

96. fatty-acid--CoA ligase (octadecynoate) (rxn09447_c0), EC 6.2.1.2, 6.2.1.3
   ATP + CoA + octadecynoate → AMP + PPi + Octadecynoyl-CoA  (cytosol)
   Genes: CP012938_1_2779 or CP012938_1_3602 or CP012938_1_3805

97. fatty-acyl-ACP hydrolase (rxn09456_c0), EC 3.1.2.14
   H2O + Octadecanoyl-ACP → H+ + ACP + ocdca  (cytosol)

98. acyl-coenzyme A ligase (rxn09449_c0), EC 6.2.1.2, 6.2.1.3
   ATP + CoA + ocdca → H+ + AMP + PPi + strcoa  (cytosol)
   Genes: CP012938_1_2779 or CP012938_1_3602 or CP012938_1_3805

99. fatty-acid--CoA ligase (Iso-C16:1) (rxn10019_c0), EC 6.2.1.2, 6.2.1.3
   ATP + CoA + Fatty acid (Iso-C16:1) ⇌ H+ + AMP + PPi + Iso-C16:1 CoA  (cytosol)
   Genes: CP012938_1_2779 or CP012938_1_3602 or CP012938_1_3805

100. fatty-acid--CoA ligase (anteiso-C17:1) (rxn10020_c0), EC 6.2.1.2, 6.2.1.3
   ATP + CoA + Fatty acid (Anteiso-C17:1) ⇌ H+ + AMP + PPi + Anteiso-C17:1 CoA  (cytosol)
   Genes: CP012938_1_2779 or CP012938_1_3602 or CP012938_1_3805

101. fatty-acid--CoA ligase (Iso-C17:1) (rxn10021_c0), EC 6.2.1.2, 6.2.1.3
   ATP + CoA + Fatty acid (Iso-C17:1) ⇌ H+ + AMP + PPi + Iso-C17:1 CoA  (cytosol)
   Genes: CP012938_1_2779 or CP012938_1_3602 or CP012938_1_3805

102. fatty-acid--CoA ligase (Iso-C14:0) (rxn10404_c0), EC 6.2.1.2, 6.2.1.3
   ATP + CoA + fa1 → AMP + PPi + Iso-C14:0 CoA  (cytosol)
   Genes: CP012938_1_2779 or CP012938_1_3602 or CP012938_1_3805

103. fatty-acid--CoA ligase (anteiso-C15:0) (rxn10405_c0), EC 6.2.1.2, 6.2.1.3
   ATP + CoA + fa4 → AMP + PPi + Anteiso-C15:0 CoA  (cytosol)
   Genes: CP012938_1_2779 or CP012938_1_3602 or CP012938_1_3805

104. fatty-acid--CoA ligase (Iso-C15:0) (rxn10406_c0), EC 6.2.1.2, 6.2.1.3
   ATP + CoA + fa3 → AMP + PPi + Iso-C15:0 CoA  (cytosol)
   Genes: CP012938_1_2779 or CP012938_1_3602 or CP012938_1_3805

105. fatty-acid--CoA ligase (Iso-C16:0) (rxn10407_c0), EC 6.2.1.2, 6.2.1.3
   ATP + CoA + fa6 → AMP + PPi + Iso-C16:0 CoA  (cytosol)
   Genes: CP012938_1_2779 or CP012938_1_3602 or CP012938_1_3805

106. fatty-acid--CoA ligase (Iso-C17:0) (rxn10409_c0), EC 6.2.1.2, 6.2.1.3
   ATP + CoA + fa11 → AMP + PPi + Iso-C17:0 CoA  (cytosol)
   Genes: CP012938_1_2779 or CP012938_1_3602 or CP012938_1_3805

107. acyl coa transferase (c18:1(c9)) (rxn12282_c0), EC 6.2.1.2, 6.2.1.3
   ATP + CoA + Oleate → H+ + AMP + PPi + cis-octadec-9-enoyl-coa  (cytosol)
   Genes: CP012938_1_2779 or CP012938_1_3602 or CP012938_1_3805

108. b-ketoacyl synthetase (Iso-C14:0) (rxn13667_c0), EC 2.3.1.179, 2.3.1.41
   12 H+ + 8 NADPH + 4 Malonyl-acyl-carrierprotein- + Iso-C6:0 ACP → 4 CO2 + 4 H2O + 8 NADP + 4 ACP + Iso-C14:0 ACP  (cytosol)
   Genes: CP012938_1_3429 or CP012938_1_4008

109. b-ketoacyl synthetase (Iso-C15:0) (rxn13668_c0), EC 2.3.1.179, 2.3.1.41
   12 H+ + 8 NADPH + 4 Malonyl-acyl-carrierprotein- + Iso-C7:0 ACP → 4 CO2 + 4 H2O + 8 NADP + 4 ACP + iso-C15:0 ACP  (cytosol)
   Genes: CP012938_1_3429 or CP012938_1_4008

110. b-ketoacyl synthetase (C15:0) (rxn13669_c0), EC 2.3.1.179, 2.3.1.41
   15 H+ + 10 NADPH + 5 Malonyl-acyl-carrierprotein- + Fatty Acid (n-C5:0 ACP) → 5 CO2 + 5 H2O + 10 NADP + 5 ACP + pentadecanoyl-ACP (n-C15:0ACP)  (cytosol)
   Genes: CP012938_1_3429 or CP012938_1_4008

111. b-ketoacyl synthetase (Iso-C16:0) (rxn13671_c0), EC 2.3.1.179, 2.3.1.41
   15 H+ + 10 NADPH + 5 Malonyl-acyl-carrierprotein- + Iso-C6:0 ACP → 5 CO2 + 5 H2O + 10 NADP + 5 ACP + Iso-C16:0 ACP  (cytosol)
   Genes: CP012938_1_3429 or CP012938_1_4008

112. b-ketoacyl synthetase (C17:0) (rxn13673_c0), EC 2.3.1.179, 2.3.1.41
   18 H+ + 12 NADPH + 6 Malonyl-acyl-carrierprotein- + Fatty Acid (n-C5:0 ACP) → 6 CO2 + 6 H2O + 12 NADP + 6 ACP + heptadecanoyl-ACP (n-C17:0ACP)  (cytosol)
   Genes: CP012938_1_3429 or CP012938_1_4008

113. RXN-9548 (rxn34724_c0), EC 3.1.2.14
   H2O + Stearoyl-[acyl-carrier protein] → H+ + ACP + ocdca  (cytosol)

Genes: CP012938_1_2779, CP012938_1_3602, CP012938_1_3805, CP012938_1_4413, CP012938_1_4009, CP012938_1_3429, CP012938_1_3885, CP012938_1_4008, CP012938_1_536, CP012938_1_1616, CP012938_1_2614, CP012938_1_521